One subsystem of KBase model GCF_000215705.1, a genome-scale metabolic model of Ramlibacter tataouinensis TTB310: 5 reactions and 4 genes.
The model file names no subsystems; reactions are grouped by the subsystem or pathway that their identifiers have in BiGG, VMH, KEGG or MetaCyc, so a group may be only a fragment of its pathway.

- D-Mucic acid → H2O + 5-Dehydro-4-deoxy-D-glucarate in the cytosol. galactarate hydro-lyase (5-dehydro-4-deoxy-D-glucarate-forming) (EC 4.2.1.42), encoded by RTA_RS09805.
- H+ + 5-Dehydro-4-deoxy-D-glucarate → H2O + CO2 + 2,5-Dioxopentanoate in the cytosol. 5-Dehydro-4-deoxy-D-glucarate hydro-lyase (decarboxylating) (EC 4.2.1.41), encoded by RTA_RS09795.
- L-Arabinonate → H2O + 2-Dehydro-3-deoxy-L-pentonate in the cytosol. L-Arabinonate hydro-lyase (EC 4.2.1.25), encoded by RTA_RS05885.
- D-Glucarate → H2O + 2-Dehydro-3-deoxy-D-glucarate in the cytosol. D-glucarate hydro-lyase (EC 4.2.1.40), encoded by RTA_RS09810.
- D-Glucarate → H2O + 5-Dehydro-4-deoxy-D-glucarate in the cytosol. D-Glucarate hydro-lyase (EC 4.2.1.40), encoded by RTA_RS09810.

Subsystem: Ascorbate and aldarate metabolism